Glycerolipid metabolism - Erythrobacter sp. JK5
KEGG pathway eryt00561
Organism: Erythrobacter sp. JK5 (Prokaryotes > Bacteria > Alphaproteobacteria > Erythrobacter)
Projected from a reference pathway through KEGG orthologs, so not all of it need apply to this organism.
Class: Metabolism > Lipid metabolism

Reactions
- 1-Acyl-sn-glycerol 3-phosphate => Phosphatidate. Phosphatidate + CoA <=> 1-Acyl-sn-glycerol 3-phosphate + Acyl-CoA (R02241, EC 2.3.1.51). Catalysed by 1-acyl-sn-glycerol-3-phosphate acyltransferase: KDC96_10635.
- 1,2-Diacyl-sn-glycerol => Triacylglycerol. Triacylglycerol + CoA <=> 1,2-Diacyl-sn-glycerol + Acyl-CoA (R02251, EC 2.3.1.20). Catalysed by wax synthase / diacylglycerol O-acyltransferase: KDC96_08105.
- Glycerol => sn-Glycerol 3-phosphate. ATP + Glycerol <=> ADP + sn-Glycerol 3-phosphate (R00847, EC 2.7.1.30). Catalysed by glycerol kinase: glpK (KDC96_09690).
- Digalactosyl-diacylglycerol => 1,2-Diacyl-3-beta-D-galactosyl-sn-glycerol. Digalactosyl-diacylglycerol + H2O <=> 1,2-Diacyl-3-beta-D-galactosyl-sn-glycerol + D-Galactose (R04470, EC 3.2.1.22). Catalysed by alpha-galactosidase: KDC96_01425.
- Acyl-[acyl-carrier protein] => Acyl phosphate. Acyl-[acyl-carrier protein] + Orthophosphate <=> Acyl phosphate + Acyl-carrier protein (R12240, EC 2.3.1.274). Catalysed by phosphate acyltransferase: plsX (KDC96_02425).
